Pathway: Arginine biosynthesis - Mycobacterium tuberculosis CCDC5079
KEGG pathway mtur00220
Organism: Mycobacterium tuberculosis CCDC5079 (Prokaryotes > Bacteria > Actinomycetota > Mycobacterium)
Genes are placed on KEGG's reference pathway by orthology. The organism may not use every step.
Class: Metabolism > Amino acid metabolism

[Ornithine-ammonia cycle (module M00978, complete in this genome)]
(1) Ammonia => L-Glutamine. ATP + L-Glutamate + Ammonia <=> ADP + Orthophosphate + L-Glutamine (R00253, EC 6.3.1.2). Catalysed by glutamine synthetase: glnA3 (CFBS_1970), glnA1 (CFBS_2350), glnA2 (CFBS_2352), glnA4 (CFBS_3017).
(2) L-Glutamine => Carbamoyl phosphate. 2 ATP + L-Glutamine + HCO3- + H2O <=> 2 ADP + Orthophosphate + L-Glutamate + Carbamoyl phosphate (R00575, EC 6.3.5.5). Catalysed by carbamoyl-phosphate synthase large subunit: carB (CFBS_1474); carbamoyl-phosphate synthase small subunit: carA (CFBS_1473).
(3) Carbamoyl phosphate => L-Citrulline. Carbamoyl phosphate + L-Ornithine <=> Orthophosphate + L-Citrulline (R01398, EC 2.1.3.3). Catalysed by ornithine carbamoyltransferase: argF (CFBS_1747).
(4) L-Citrulline => N-(L-Arginino)succinate. ATP + L-Citrulline + L-Aspartate <=> AMP + Diphosphate + N-(L-Arginino)succinate (R01954, EC 6.3.4.5). Catalysed by argininosuccinate synthase: argG (CFBS_1749).
(5) N-(L-Arginino)succinate => L-Arginine. N-(L-Arginino)succinate <=> Fumarate + L-Arginine (R01086, EC 4.3.2.1). Catalysed by argininosuccinate lyase: argH (CFBS_1750).
(6) L-Arginine => CO2 + Ammonia. L-Arginine + 2 H2O <=> L-Ornithine + CO2 + 2 Ammonia (R13308, EC 3.5.3.27). Catalysed by arginine dihydrolase: CFBS_2458.

[Ornithine biosynthesis, glutamate => ornithine (module M00028, complete in this genome)]
(1) L-Glutamate => N-Acetyl-L-glutamate. Acetyl-CoA + L-Glutamate <=> CoA + N-Acetyl-L-glutamate (R00259, EC 2.3.1.1). Catalysed by amino-acid N-acetyltransferase: CFBS_2900; glutamate N-acetyltransferase / amino-acid N-acetyltransferase: argJ (CFBS_1744); N-acetylglutamate synthase: CFBS_0445.
(2) N-Acetyl-L-glutamate => N-Acetyl-L-glutamate 5-phosphate. ATP + N-Acetyl-L-glutamate <=> ADP + N-Acetyl-L-glutamate 5-phosphate (R02649, EC 2.7.2.8). Catalysed by acetylglutamate kinase: argB (CFBS_1745).
(3) N-Acetyl-L-glutamate 5-phosphate => N-Acetyl-L-glutamate 5-semialdehyde. N-Acetyl-L-glutamate 5-semialdehyde + Orthophosphate + NADP+ <=> N-Acetyl-L-glutamate 5-phosphate + NADPH + H+ (R03443, EC 1.2.1.38). Catalysed by N-acetyl-gamma-glutamyl-phosphate reductase: argC (CFBS_1743).
(4) N-Acetyl-L-glutamate 5-semialdehyde => N-Acetylornithine. N-Acetylornithine + 2-Oxoglutarate <=> N-Acetyl-L-glutamate 5-semialdehyde + L-Glutamate (R02283, EC 2.6.1.11). Catalysed by acetylornithine/N-succinyldiaminopimelate aminotransferase: argD (CFBS_1746).
(5) N-Acetylornithine <=> L-Ornithine. N-Acetylornithine + L-Glutamate <=> L-Ornithine + N-Acetyl-L-glutamate (R02282, EC 2.3.1.35). Catalysed by glutamate N-acetyltransferase / amino-acid N-acetyltransferase: argJ.

[Further reactions]
L-Glutamate <=> Ammonia. L-Glutamate + NAD+ + H2O <=> 2-Oxoglutarate + Ammonia + NADH + H+ (R00243, EC 1.4.1.2). Catalysed by glutamate dehydrogenase: gdh (CFBS_2623).
L-Arginine <=> L-Citrulline. L-Arginine + H2O <=> L-Citrulline + Ammonia (R00552, EC 3.5.3.6). Catalysed by arginine deiminase: arcA (CFBS_1055).
L-Glutamine => Ammonia. L-Glutamine + H2O <=> L-Glutamate + Ammonia (R00256, EC 3.5.1.2, 6.3.5.5). Catalysed by carbamoyl-phosphate synthase large subunit: carB; carbamoyl-phosphate synthase small subunit: carA; phosphoribosylformylglycinamidine synthase subunit PurQ / glutaminase: purG (CFBS_0829).
Urea => Ammonia + HCO3-. Urea + 2 H2O <=> HCO3- + 2 Ammonia (R13420, EC 3.5.1.5). Catalysed by urease subunit alpha: ureC (CFBS_1942); urease subunit beta: ureB (CFBS_1941); urease subunit gamma: ureA (CFBS_1940).
2-Oxoglutarate => L-Glutamate. L-Alanine + 2-Oxoglutarate <=> Pyruvate + L-Glutamate (R00258, EC 2.6.1.2). Catalysed by alanine-synthesizing transaminase: aspC (CFBS_0353).

[Modules complete in this genome]
Ornithine biosynthesis, glutamate => ornithine (M00028)
Arginine biosynthesis, ornithine => arginine (M00844)
Ornithine-ammonia cycle (M00978)
